One subsystem of blankName (saracardoso/Metabolic_Models), a genome-scale metabolic model of Homo sapiens: 4034 reactions and 586 genes (part 6 of 21).

838. MAR05907
   glycine [cytosol] + lysine [extracellular] → glycine [extracellular] + lysine [cytosol]
   Genes: SLC7A9 and SLC7A6 and SLC3A1
   Evidence: PMID 14770309, 14770310

839. MAR05830
   glycine [extracellular] + histidine [cytosol] + Na+ [extracellular] → glycine [cytosol] + histidine [extracellular] + Na+ [cytosol]
   Genes: SLC7A6
   Evidence: PMID 14770309, 14770310

840. MAR05939
   glycine [cytosol] + ornithine [extracellular] → glycine [extracellular] + ornithine [cytosol]
   Genes: SLC7A9 and SLC7A6 and SLC3A1
   Evidence: PMID 14770309, 14770310

841. MAR06371
   glycine [extracellular] + H+ [extracellular] → glycine [cytosol] + H+ [cytosol]
   Genes: SLC36A1 or SLC36A4 or SLC36A3 or SLC36A2
   Evidence: PMID 12748860 Closed in the default model.

842. MAR07644
   D-alanine [cytosol] + glycine [extracellular] ⇌ D-alanine [extracellular] + glycine [cytosol]
   Genes: SLC7A10 and SLC3A2

843. MAR07643
   D-alanine [cytosol] + glutamine [extracellular] ⇌ D-alanine [extracellular] + glutamine [cytosol]
   Genes: SLC7A10 and SLC3A2

844. MAR07645
   D-alanine [extracellular] + H+ [extracellular] → D-alanine [cytosol] + H+ [cytosol]
   Genes: SLC36A1

845. MAR07646
   D-alanine [cytosol] → D-alanine [peroxisome]
   Genes: SLC36A1

846. MAR09190
   D-alanine [extracellular] → D-alanine [cytosol]
   Genes: SLC7A10 and SLC3A2

847. MAR05724
   glutamine [cytosol] + leucine [extracellular] + Na+ [extracellular] → glutamine [extracellular] + leucine [cytosol] + Na+ [cytosol]
   Genes: SLC7A6
   Evidence: PMID 14770309, 14770310

848. MAR05625
   glutamine [extracellular] + leucine [cytosol] + Na+ [extracellular] → glutamine [cytosol] + leucine [extracellular] + Na+ [cytosol]
   Genes: SLC7A6 or SLC7A5
   Evidence: PMID 14770309, 14770310

849. MAR05739
   glutamine [cytosol] + Na+ [extracellular] + proline [extracellular] → glutamine [extracellular] + Na+ [cytosol] + proline [cytosol]
   Genes: SLC7A6
   Evidence: PMID 14770309, 14770310

850. MAR05626
   glutamine [extracellular] + Na+ [extracellular] + proline [cytosol] → glutamine [cytosol] + Na+ [cytosol] + proline [extracellular]
   Genes: SLC7A6 or SLC7A5
   Evidence: PMID 14770309, 14770310

851. MAR05769
   glutamine [cytosol] + Na+ [extracellular] + valine [extracellular] → glutamine [extracellular] + Na+ [cytosol] + valine [cytosol]
   Genes: SLC7A6
   Evidence: PMID 14770309, 14770310

852. MAR05628
   glutamine [extracellular] + Na+ [extracellular] + valine [cytosol] → glutamine [cytosol] + Na+ [cytosol] + valine [extracellular]
   Genes: SLC7A6 or SLC7A5
   Evidence: PMID 14770309, 14770310

853. MAR05784
   glutamine [cytosol] + Na+ [extracellular] + threonine [extracellular] → glutamine [extracellular] + Na+ [cytosol] + threonine [cytosol]
   Genes: SLC7A6 or SLC1A5
   Evidence: PMID 14770309, 14770310

854. MAR05629
   glutamine [extracellular] + Na+ [extracellular] + threonine [cytosol] → glutamine [cytosol] + Na+ [cytosol] + threonine [extracellular]
   Genes: SLC7A6 or SLC1A5
   Evidence: PMID 14770309, 14770310

855. MAR05799
   glutamine [cytosol] + homoserine [extracellular] + Na+ [extracellular] → glutamine [extracellular] + homoserine [cytosol] + Na+ [cytosol]
   Genes: SLC7A6
   Evidence: PMID 14770309, 14770310

856. MAR05630
   glutamine [extracellular] + homoserine [cytosol] + Na+ [extracellular] → glutamine [cytosol] + homoserine [extracellular] + Na+ [cytosol]
   Genes: SLC7A6 or SLC7A5
   Evidence: PMID 14770309, 14770310

857. MAR05814
   glutamine [cytosol] + isoleucine [extracellular] + Na+ [extracellular] → glutamine [extracellular] + isoleucine [cytosol] + Na+ [cytosol]
   Genes: SLC7A6
   Evidence: PMID 14770309, 14770310

858. MAR05631
   glutamine [extracellular] + isoleucine [cytosol] + Na+ [extracellular] → glutamine [cytosol] + isoleucine [extracellular] + Na+ [cytosol]
   Genes: SLC7A6 or SLC7A5
   Evidence: PMID 14770309, 14770310

859. MAR05909
   glutamine [cytosol] + lysine [extracellular] → glutamine [extracellular] + lysine [cytosol]
   Genes: SLC7A9 and SLC7A6 and SLC3A1
   Evidence: PMID 14770309, 14770310

860. MAR05837
   glutamine [extracellular] + lysine [cytosol] + Na+ [extracellular] → glutamine [cytosol] + lysine [extracellular] + Na+ [cytosol]
   Genes: SLC7A6
   Evidence: PMID 14770309, 14770310

861. MAR05941
   glutamine [cytosol] + ornithine [extracellular] → glutamine [extracellular] + ornithine [cytosol]
   Genes: SLC7A9 and SLC7A6 and SLC3A1
   Evidence: PMID 14770309, 14770310

862. MAR05839
   glutamine [extracellular] + Na+ [extracellular] + ornithine [cytosol] → glutamine [cytosol] + Na+ [cytosol] + ornithine [extracellular]
   Genes: SLC7A6
   Evidence: PMID 14770309, 14770310

863. MAR05957
   glutamine [cytosol] + histidine [extracellular] → glutamine [extracellular] + histidine [cytosol]
   Genes: SLC7A9 and SLC7A6 and SLC3A1
   Evidence: PMID 14770309, 14770310

864. MAR05840
   glutamine [extracellular] + histidine [cytosol] + Na+ [extracellular] → glutamine [cytosol] + histidine [extracellular] + Na+ [cytosol]
   Genes: SLC7A6
   Evidence: PMID 14770309, 14770310

865. MAR08733
   D-serine [cytosol] + glutamine [extracellular] ⇌ D-serine [extracellular] + glutamine [cytosol]
   Genes: SLC7A10 and SLC3A2

866. MAR08734
   D-serine [cytosol] + glycine [extracellular] ⇌ D-serine [extracellular] + glycine [cytosol]
   Genes: SLC7A10 and SLC3A2

867. MAR09191
   D-serine [extracellular] → D-serine [cytosol]
   Genes: SLC7A10 and SLC3A2

868. MAR07737
   ATP [cytosol] + 3 glycine [cytosol] + H2O [cytosol] → ADP [cytosol] + 3 glycine [extracellular] + H+ [cytosol] + Pi [cytosol]
   Genes: SLC32A1 Closed in the default model.

869. MAR09606
   glycine [extracellular] + H+ [cytosol] + Na+ [extracellular] → glycine [cytosol] + H+ [extracellular] + Na+ [cytosol]
   Genes: SLC38A5

870. MAR05124
   glycine [cytosol] ⇌ glycine [mitochondria]
   Genes: SLC25A38
   Evidence: PMID 27476175

871. MAR03848
   glycine [cytosol] ⇌ glycine [peroxisome]

872. Transport of Glycine   via Proton Symport, Reversible, Lysosomal, EC 2.7.1.31
   glycine [lysosome] + H+ [lysosome] ⇌ glycine [cytosol] + H+ [cytosol]
   Genes: SLC36A1
   Evidence: PMID 11390972, 11959859

873. Secretion of Glycine  via Secretory Vesicle (ATP Driven)
   ATP [cytosol] + glycine [cytosol] + H2O [cytosol] → ADP [cytosol] + glycine [extracellular] + H+ [cytosol] + Pi [cytosol]
   Genes: SLC32A1
   Evidence: PMID 12750892, 15383652 Closed in the default model.

874. MAR09616
   chloride [extracellular] + glycine [extracellular] + Na+ [extracellular] → chloride [cytosol] + glycine [cytosol] + Na+ [cytosol]
   Genes: SLC6A5 or SLC6A9 Closed in the default model.

875. Hydrolysis of Glycylsarcosine for Uptake
   H2O + Glycylsarcosine ⇌ glycine + sarcosine  (cytosol)
   Genes: TPP1
   Evidence: PMID 6746633, 4778946, 7171621, 3293467

876. MAR04982
   sarcosine [cytosol] ⇌ sarcosine [extracellular]
   Evidence: PMID 11004451, 4684694, 5096515, 7388024

877. MAR08731
   sarcosine [cytosol] ⇌ sarcosine [mitochondria]

878. MAR03850
   sarcosine [cytosol] → sarcosine [peroxisome] Closed in the default model.

879. MAR05101
   glutamine [cytosol] + H+ [inner mitochondria] → glutamine [mitochondria] + H+ [mitochondria]
   Evidence: PMID 11004451, 2015813 Closed in the default model.

880. MAR05102
   glutamine [mitochondria] + H+ [inner mitochondria] → glutamine [cytosol] + H+ [mitochondria] Closed in the default model.

881. L-Glutamine Transport via Electroneutral Transporter
   glutamine [cytosol] → glutamine [mitochondria]

882. MAR05958
   histidine [extracellular] + serine [cytosol] → histidine [cytosol] + serine [extracellular]
   Genes: SLC7A9 and SLC7A6 and SLC3A1
   Evidence: PMID 14770309, 14770310

883. MAR05845
   histidine [cytosol] + Na+ [extracellular] + serine [extracellular] → histidine [extracellular] + Na+ [cytosol] + serine [cytosol]
   Genes: SLC7A6
   Evidence: PMID 14770309, 14770310

884. MAR05959
   histidine [extracellular] + methionine [cytosol] → histidine [cytosol] + methionine [extracellular]
   Genes: SLC7A9 and SLC7A6 and SLC3A1
   Evidence: PMID 14770309, 14770310

885. MAR05850
   histidine [cytosol] + methionine [extracellular] + Na+ [extracellular] → histidine [extracellular] + methionine [cytosol] + Na+ [cytosol]
   Genes: SLC7A6
   Evidence: PMID 14770309, 14770310

886. MAR05960
   histidine [extracellular] + tryptophan [cytosol] → histidine [cytosol] + tryptophan [extracellular]
   Genes: SLC7A9 and SLC7A6 and SLC3A1
   Evidence: PMID 14770309, 14770310

887. MAR05855
   histidine [cytosol] + Na+ [extracellular] + tryptophan [extracellular] → histidine [extracellular] + Na+ [cytosol] + tryptophan [cytosol]
   Genes: SLC7A6
   Evidence: PMID 14770309, 14770310

888. MAR05961
   histidine [extracellular] + phenylalanine [cytosol] → histidine [cytosol] + phenylalanine [extracellular]
   Genes: SLC7A9 and SLC7A6 and SLC3A1
   Evidence: PMID 14770309, 14770310

889. MAR05860
   histidine [cytosol] + Na+ [extracellular] + phenylalanine [extracellular] → histidine [extracellular] + Na+ [cytosol] + phenylalanine [cytosol]
   Genes: SLC7A6
   Evidence: PMID 14770309, 14770310

890. MAR05962
   histidine [extracellular] + tyrosine [cytosol] → histidine [cytosol] + tyrosine [extracellular]
   Genes: SLC7A9 and SLC7A6 and SLC3A1
   Evidence: PMID 14770309, 14770310

891. MAR05865
   histidine [cytosol] + Na+ [extracellular] + tyrosine [extracellular] → histidine [extracellular] + Na+ [cytosol] + tyrosine [cytosol]
   Genes: SLC7A6
   Evidence: PMID 14770309, 14770310

892. MAR05964
   histidine [extracellular] + leucine [cytosol] → histidine [cytosol] + leucine [extracellular]
   Genes: SLC7A9 and SLC7A6 and SLC3A1
   Evidence: PMID 14770309, 14770310

893. MAR05875
   histidine [cytosol] + leucine [extracellular] + Na+ [extracellular] → histidine [extracellular] + leucine [cytosol] + Na+ [cytosol]
   Genes: SLC7A6
   Evidence: PMID 14770309, 14770310

894. MAR05965
   histidine [extracellular] + proline [cytosol] → histidine [cytosol] + proline [extracellular]
   Genes: SLC7A9 and SLC7A6 and SLC3A1
   Evidence: PMID 14770309, 14770310

895. MAR05880
   histidine [cytosol] + Na+ [extracellular] + proline [extracellular] → histidine [extracellular] + Na+ [cytosol] + proline [cytosol]
   Genes: SLC7A6
   Evidence: PMID 14770309, 14770310

896. MAR05967
   histidine [extracellular] + valine [cytosol] → histidine [cytosol] + valine [extracellular]
   Genes: SLC7A9 and SLC7A6 and SLC3A1
   Evidence: PMID 14770309, 14770310

897. MAR05890
   histidine [cytosol] + Na+ [extracellular] + valine [extracellular] → histidine [extracellular] + Na+ [cytosol] + valine [cytosol]
   Genes: SLC7A6
   Evidence: PMID 14770309, 14770310

898. MAR05968
   histidine [extracellular] + threonine [cytosol] → histidine [cytosol] + threonine [extracellular]
   Genes: SLC7A9 and SLC7A6 and SLC3A1
   Evidence: PMID 14770309, 14770310

899. MAR05895
   histidine [cytosol] + Na+ [extracellular] + threonine [extracellular] → histidine [extracellular] + Na+ [cytosol] + threonine [cytosol]
   Genes: SLC7A6
   Evidence: PMID 14770309, 14770310

900. MAR05969
   histidine [extracellular] + homoserine [cytosol] → histidine [cytosol] + homoserine [extracellular]
   Genes: SLC7A9 and SLC7A6 and SLC3A1
   Evidence: PMID 14770309, 14770310

901. MAR05900
   histidine [cytosol] + homoserine [extracellular] + Na+ [extracellular] → histidine [extracellular] + homoserine [cytosol] + Na+ [cytosol]
   Genes: SLC7A6
   Evidence: PMID 14770309, 14770310

902. MAR05970
   histidine [extracellular] + isoleucine [cytosol] → histidine [cytosol] + isoleucine [extracellular]
   Genes: SLC7A9 and SLC7A6 and SLC3A1
   Evidence: PMID 14770309, 14770310

903. MAR05905
   histidine [cytosol] + isoleucine [extracellular] + Na+ [extracellular] → histidine [extracellular] + isoleucine [cytosol] + Na+ [cytosol]
   Genes: SLC7A6
   Evidence: PMID 14770309, 14770310

904. MAR06384
   H+ [cytosol] + histidine [extracellular] + Na+ [extracellular] → H+ [extracellular] + histidine [cytosol] + Na+ [cytosol]
   Genes: SLC38A5 or SLC38A2 or SLC6A14
   Evidence: PMID 12845534 Closed in the default model.

905. MAR06303
   H+ [cytosol] + histidine [cytosol] + lysine [mitochondria] → H+ [mitochondria] + histidine [mitochondria] + lysine [cytosol]
   Genes: SLC25A2
   Evidence: PMID 14598172 Closed in the default model.

906. MAR06304
   histidine [mitochondria] + lysine [cytosol] + H+ [inner mitochondria] → H+ [mitochondria] + histidine [cytosol] + lysine [mitochondria]
   Genes: SLC25A2
   Evidence: PMID 14598172 Closed in the default model.

907. MAR06313
   H+ [cytosol] + histidine [cytosol] + ornithine [mitochondria] → H+ [mitochondria] + histidine [mitochondria] + ornithine [cytosol]
   Genes: SLC25A15 or SLC25A2
   Evidence: PMID 14598172 Closed in the default model.

908. MAR06314
   histidine [mitochondria] + ornithine [cytosol] + H+ [inner mitochondria] → H+ [mitochondria] + histidine [cytosol] + ornithine [mitochondria]
   Genes: SLC25A15 or SLC25A2
   Evidence: PMID 14598172 Closed in the default model.

909. MAR06316
   citrulline [mitochondria] + histidine [cytosol] + H+ [inner mitochondria] → citrulline [cytosol] + H+ [mitochondria] + histidine [mitochondria]
   Genes: SLC25A2
   Evidence: PMID 14598172 Closed in the default model.

910. MAR06305
   citrulline [cytosol] + H+ [cytosol] + lysine [mitochondria] → citrulline [mitochondria] + H+ [mitochondria] + lysine [cytosol]
   Genes: SLC25A2
   Evidence: PMID 14598172 Closed in the default model.

911. MAR06306
   citrulline [mitochondria] + lysine [cytosol] + H+ [inner mitochondria] → citrulline [cytosol] + H+ [mitochondria] + lysine [mitochondria]
   Genes: SLC25A2
   Evidence: PMID 14598172 Closed in the default model.

912. MAR06315
   citrulline [cytosol] + histidine [mitochondria] + H+ [inner mitochondria] → citrulline [mitochondria] + H+ [mitochondria] + histidine [cytosol]
   Genes: SLC25A2
   Evidence: PMID 14598172 Closed in the default model.

913. MAR06317
   citrulline [mitochondria] + ornithine [cytosol] + H+ [inner mitochondria] → citrulline [cytosol] + H+ [mitochondria] + ornithine [mitochondria]
   Genes: SLC25A15 or SLC25A2
   Evidence: PMID 14598172 Closed in the default model.

914. MAR06318
   citrulline [cytosol] + H+ [cytosol] + ornithine [mitochondria] → citrulline [mitochondria] + H+ [mitochondria] + ornithine [cytosol]
   Genes: SLC25A15 or SLC25A2
   Evidence: PMID 14598172 Closed in the default model.

915. MAR06327
   citrulline [mitochondria] + H+ [inner mitochondria] → citrulline [cytosol] + H+ [mitochondria]
   Genes: SLC25A15 or SLC25A2
   Evidence: PMID 14598172, 8132483 Closed in the default model.

916. Amino Acid-Polyamine-Organocation (Apc) Tcdb:2.A.3.8.15
   citrulline [cytosol] + ornithine [extracellular] → citrulline [extracellular] + ornithine [cytosol]
   Genes: SLC7A9
   Evidence: PMID 14770309, 14770310 Closed in the default model.

917. MAR05579
   lysine [cytosol] + ornithine [extracellular] ⇌ lysine [extracellular] + ornithine [cytosol]
   Genes: SLC7A6 or SLC7A5
   Evidence: PMID 14770309, 14770310

918. MAR05071
   lysine [extracellular] → lysine [cytosol]
   Genes: SLC7A2 or SLC38A4 or SLC7A1 or SLC7A3
   Evidence: PMID 17466261, 7718542, 10049700, 10072483, 10391915, 10574970, 11004451, 11311135, 11389679, 11557028, 11564694, 11742812, 11827462, 12117417, 12824232, 14574404, 14770310, 7690540, 9751058, 9759917, 12883891, 16288981, 1904693, 4424190, 6432599, 9868191, 15465786, 16082501 Closed in the default model.

919. MAR05842
   lysine [cytosol] + Na+ [extracellular] + serine [extracellular] → lysine [extracellular] + Na+ [cytosol] + serine [cytosol]
   Genes: SLC7A6 or SLC3A1 or SLC7A7
   Evidence: PMID 14770309, 14770310 Closed in the default model.

920. MAR05910
   lysine [extracellular] + serine [cytosol] → lysine [cytosol] + serine [extracellular]
   Genes: SLC7A9 and SLC7A6 and SLC3A1
   Evidence: PMID 14770309, 14770310

921. MAR05847
   lysine [cytosol] + methionine [extracellular] + Na+ [extracellular] → lysine [extracellular] + methionine [cytosol] + Na+ [cytosol]
   Genes: SLC7A6
   Evidence: PMID 14770309, 14770310

922. MAR05911
   lysine [extracellular] + methionine [cytosol] → lysine [cytosol] + methionine [extracellular]
   Genes: SLC7A9 and SLC7A6 and SLC3A1
   Evidence: PMID 14770309, 14770310

923. MAR05852
   lysine [cytosol] + Na+ [extracellular] + tryptophan [extracellular] → lysine [extracellular] + Na+ [cytosol] + tryptophan [cytosol]
   Genes: SLC7A6
   Evidence: PMID 14770309, 14770310

924. MAR05912
   lysine [extracellular] + tryptophan [cytosol] → lysine [cytosol] + tryptophan [extracellular]
   Genes: SLC7A9 and SLC7A6 and SLC3A1
   Evidence: PMID 14770309, 14770310

925. MAR05857
   lysine [cytosol] + Na+ [extracellular] + phenylalanine [extracellular] → lysine [extracellular] + Na+ [cytosol] + phenylalanine [cytosol]
   Genes: SLC7A6
   Evidence: PMID 14770309, 14770310

926. MAR05913
   lysine [extracellular] + phenylalanine [cytosol] → lysine [cytosol] + phenylalanine [extracellular]
   Genes: SLC7A9 and SLC7A6 and SLC3A1
   Evidence: PMID 14770309, 14770310

927. MAR05862
   lysine [cytosol] + Na+ [extracellular] + tyrosine [extracellular] → lysine [extracellular] + Na+ [cytosol] + tyrosine [cytosol]
   Genes: SLC7A6
   Evidence: PMID 14770309, 14770310

928. MAR05914
   lysine [extracellular] + tyrosine [cytosol] → lysine [cytosol] + tyrosine [extracellular]
   Genes: SLC7A9 and SLC7A6 and SLC3A1
   Evidence: PMID 14770309, 14770310

929. MAR05872
   leucine [extracellular] + lysine [cytosol] + Na+ [extracellular] → leucine [cytosol] + lysine [extracellular] + Na+ [cytosol]
   Genes: SLC7A6
   Evidence: PMID 14770309, 14770310

930. MAR05085
   leucine [cytosol] → leucine [extracellular]
   Genes: (SLC7A8 and SLC3A2) or SLC7A2 or SLC7A5 or SLC36A1 or SLC7A1 or SLC43A1 or SLC7A7 or SLC7A3 or SLC43A2
   Evidence: PMID 12930836, 16288981, 911815, 10049700, 10574970, 11389679, 11557028, 11564694, 12824232, 14574404 Closed in the default model.

931. MAR05315
   leucine [extracellular] + Na+ [extracellular] → leucine [cytosol] + Na+ [cytosol]
   Genes: SLC7A2 or SLC6A15 or SLC38A1 or SLC38A2 or SLC38A4 or SLC7A1 or SLC7A3 or SLC3A2 or SLC6A19 or SLC6A14
   Evidence: PMID 12930836, 17322374 Closed in the default model.

932. MAR05505
   leucine [cytosol] + serine [extracellular] ⇌ leucine [extracellular] + serine [cytosol]
   Genes: SLC7A5
   Evidence: PMID 14770309, 14770310

933. MAR05516
   leucine [cytosol] + methionine [extracellular] ⇌ leucine [extracellular] + methionine [cytosol]
   Genes: SLC7A5 and SLC3A2
   Evidence: PMID 14770309, 14770310

934. MAR05526
   leucine [cytosol] + tryptophan [extracellular] ⇌ leucine [extracellular] + tryptophan [cytosol]
   Genes: SLC7A5
   Evidence: PMID 14770309, 14770310

935. MAR05543
   leucine [cytosol] + tyrosine [extracellular] ⇌ leucine [extracellular] + tyrosine [cytosol]
   Genes: SLC7A5
   Evidence: PMID 14770309, 14770310

936. MAR05557
   leucine [cytosol] + proline [extracellular] ⇌ leucine [extracellular] + proline [cytosol]
   Genes: SLC7A5
   Evidence: PMID 14770309, 14770310

937. MAR05559
   leucine [cytosol] + valine [extracellular] ⇌ leucine [extracellular] + valine [cytosol]
   Genes: SLC7A5
   Evidence: PMID 14770309, 14770310

938. MAR05560
   leucine [cytosol] + threonine [extracellular] ⇌ leucine [extracellular] + threonine [cytosol]
   Genes: SLC7A5
   Evidence: PMID 14770309, 14770310

939. MAR05561
   homoserine [cytosol] + leucine [extracellular] ⇌ homoserine [extracellular] + leucine [cytosol]
   Genes: SLC7A5
   Evidence: PMID 14770309, 14770310

940. MAR05441
   homoserine [cytosol] ⇌ homoserine [extracellular]
   Genes: SLC43A1
   Evidence: PMID 12930836, 16288981, 911815, 10049700, 10574970, 11389679, 11557028, 11564694, 12824232, 14574404

941. MAR05510
   homoserine [cytosol] + serine [extracellular] ⇌ homoserine [extracellular] + serine [cytosol]
   Genes: SLC7A5
   Evidence: PMID 14770309, 14770310

942. MAR05521
   homoserine [cytosol] + methionine [extracellular] ⇌ homoserine [extracellular] + methionine [cytosol]
   Genes: SLC7A5
   Evidence: PMID 14770309, 14770310

943. MAR05548
   homoserine [cytosol] + tyrosine [extracellular] ⇌ homoserine [extracellular] + tyrosine [cytosol]
   Genes: SLC7A5
   Evidence: PMID 14770309, 14770310

944. MAR05566
   homoserine [cytosol] + proline [extracellular] ⇌ homoserine [extracellular] + proline [cytosol]
   Genes: SLC7A5
   Evidence: PMID 14770309, 14770310

945. MAR05573
   homoserine [cytosol] + valine [extracellular] ⇌ homoserine [extracellular] + valine [cytosol]
   Genes: SLC7A5
   Evidence: PMID 14770309, 14770310

946. MAR05575
   homoserine [cytosol] + threonine [extracellular] ⇌ homoserine [extracellular] + threonine [cytosol]
   Genes: SLC7A5
   Evidence: PMID 14770309, 14770310

947. MAR05577
   homoserine [cytosol] + isoleucine [extracellular] ⇌ homoserine [extracellular] + isoleucine [cytosol]
   Genes: SLC7A5
   Evidence: PMID 14770309, 14770310

948. MAR05800
   homoserine [extracellular] + Na+ [extracellular] + serine [cytosol] → homoserine [cytosol] + Na+ [cytosol] + serine [extracellular]
   Genes: SLC7A6
   Evidence: PMID 14770309, 14770310

949. MAR05531
   homoserine [cytosol] + tryptophan [extracellular] → homoserine [extracellular] + tryptophan [cytosol]
   Genes: SLC7A5 or ABCA1
   Evidence: PMID 14770309, 14770310 Closed in the default model.

950. MAR05801
   homoserine [extracellular] + methionine [cytosol] + Na+ [extracellular] → homoserine [cytosol] + methionine [extracellular] + Na+ [cytosol]
   Genes: SLC7A6
   Evidence: PMID 14770309, 14770310

951. MAR05540
   homoserine [cytosol] + phenylalanine [extracellular] → homoserine [extracellular] + phenylalanine [cytosol]
   Genes: SLC7A5 or ABCA1
   Evidence: PMID 14770309, 14770310 Closed in the default model.

952. MAR05802
   homoserine [extracellular] + Na+ [extracellular] + tryptophan [cytosol] → homoserine [cytosol] + Na+ [cytosol] + tryptophan [extracellular]
   Genes: SLC7A6
   Evidence: PMID 14770309, 14770310

953. MAR05645
   homoserine [cytosol] + Na+ [extracellular] + serine [extracellular] → homoserine [extracellular] + Na+ [cytosol] + serine [cytosol]
   Genes: SLC7A6 or SLC7A5
   Evidence: PMID 14770309, 14770310

954. MAR05803
   homoserine [extracellular] + Na+ [extracellular] + phenylalanine [cytosol] → homoserine [cytosol] + Na+ [cytosol] + phenylalanine [extracellular]
   Genes: SLC7A6
   Evidence: PMID 14770309, 14770310

955. MAR05660
   homoserine [cytosol] + methionine [extracellular] + Na+ [extracellular] → homoserine [extracellular] + methionine [cytosol] + Na+ [cytosol]
   Genes: SLC7A6 or SLC7A5
   Evidence: PMID 14770309, 14770310

956. MAR05804
   homoserine [extracellular] + Na+ [extracellular] + tyrosine [cytosol] → homoserine [cytosol] + Na+ [cytosol] + tyrosine [extracellular]
   Genes: SLC7A6
   Evidence: PMID 14770309, 14770310

957. MAR05675
   homoserine [cytosol] + Na+ [extracellular] + tryptophan [extracellular] → homoserine [extracellular] + Na+ [cytosol] + tryptophan [cytosol]
   Genes: SLC7A6 or SLC7A5
   Evidence: PMID 14770309, 14770310

958. MAR05806
   homoserine [extracellular] + leucine [cytosol] + Na+ [extracellular] → homoserine [cytosol] + leucine [extracellular] + Na+ [cytosol]
   Genes: SLC7A6
   Evidence: PMID 14770309, 14770310

959. MAR05690
   homoserine [cytosol] + Na+ [extracellular] + phenylalanine [extracellular] → homoserine [extracellular] + Na+ [cytosol] + phenylalanine [cytosol]
   Genes: SLC7A6
   Evidence: PMID 14770309, 14770310

960. MAR05807
   homoserine [extracellular] + Na+ [extracellular] + proline [cytosol] → homoserine [cytosol] + Na+ [cytosol] + proline [extracellular]
   Genes: SLC7A6
   Evidence: PMID 14770309, 14770310

961. MAR05705
   homoserine [cytosol] + Na+ [extracellular] + tyrosine [extracellular] → homoserine [extracellular] + Na+ [cytosol] + tyrosine [cytosol]
   Genes: SLC7A6
   Evidence: PMID 14770309, 14770310

962. MAR05809
   homoserine [extracellular] + Na+ [extracellular] + valine [cytosol] → homoserine [cytosol] + Na+ [cytosol] + valine [extracellular]
   Genes: SLC7A6
   Evidence: PMID 14770309, 14770310

963. MAR05735
   homoserine [cytosol] + leucine [extracellular] + Na+ [extracellular] → homoserine [extracellular] + leucine [cytosol] + Na+ [cytosol]
   Genes: SLC7A6
   Evidence: PMID 14770309, 14770310

964. MAR05810
   homoserine [extracellular] + Na+ [extracellular] + threonine [cytosol] → homoserine [cytosol] + Na+ [cytosol] + threonine [extracellular]
   Genes: SLC7A6
   Evidence: PMID 14770309, 14770310

965. MAR05750
   homoserine [cytosol] + Na+ [extracellular] + proline [extracellular] → homoserine [extracellular] + Na+ [cytosol] + proline [cytosol]
   Genes: SLC7A6
   Evidence: PMID 14770309, 14770310

966. MAR05811
   homoserine [extracellular] + isoleucine [cytosol] + Na+ [extracellular] → homoserine [cytosol] + isoleucine [extracellular] + Na+ [cytosol]
   Genes: SLC7A6
   Evidence: PMID 14770309, 14770310

967. MAR05780
   homoserine [cytosol] + Na+ [extracellular] + valine [extracellular] → homoserine [extracellular] + Na+ [cytosol] + valine [cytosol]
   Genes: SLC7A6
   Evidence: PMID 14770309, 14770310

968. MAR05897
   homoserine [extracellular] + lysine [cytosol] + Na+ [extracellular] → homoserine [cytosol] + lysine [extracellular] + Na+ [cytosol]
   Genes: SLC7A6
   Evidence: PMID 14770309, 14770310

969. MAR05795
   homoserine [cytosol] + Na+ [extracellular] + threonine [extracellular] → homoserine [extracellular] + Na+ [cytosol] + threonine [cytosol]
   Genes: SLC7A6
   Evidence: PMID 14770309, 14770310

970. MAR05899
   homoserine [extracellular] + Na+ [extracellular] + ornithine [cytosol] → homoserine [cytosol] + Na+ [cytosol] + ornithine [extracellular]
   Genes: SLC7A6
   Evidence: PMID 14770309, 14770310

971. MAR05826
   homoserine [cytosol] + isoleucine [extracellular] + Na+ [extracellular] → homoserine [extracellular] + isoleucine [cytosol] + Na+ [cytosol]
   Genes: SLC7A6
   Evidence: PMID 14770309, 14770310

972. MAR06379
   homoserine [extracellular] + Na+ [extracellular] → homoserine [cytosol] + Na+ [cytosol]
   Genes: SLC7A2 or SLC7A1 or SLC7A3
   Evidence: PMID 12845534, 10823827, 11452978, 15632147 Closed in the default model.

973. MAR05921
   homoserine [cytosol] + lysine [extracellular] → homoserine [extracellular] + lysine [cytosol]
   Genes: SLC7A9 and SLC7A6 and SLC3A1
   Evidence: PMID 14770309, 14770310

974. MAR06383
   H+ [cytosol] + homoserine [extracellular] + Na+ [extracellular] → H+ [extracellular] + homoserine [cytosol] + Na+ [cytosol]
   Genes: SLC7A2 or SLC7A1 or SLC7A3
   Evidence: PMID 12845534 Closed in the default model.

975. MAR05953
   homoserine [cytosol] + ornithine [extracellular] → homoserine [extracellular] + ornithine [cytosol]
   Genes: SLC7A9 and SLC7A6 and SLC3A1
   Evidence: PMID 14770309, 14770310

976. MAR05844
   Na+ [extracellular] + ornithine [cytosol] + serine [extracellular] → Na+ [cytosol] + ornithine [extracellular] + serine [cytosol]
   Genes: SLC7A6
   Evidence: PMID 14770309, 14770310

977. MAR05094
   ornithine [extracellular] → ornithine [cytosol]
   Genes: SLC7A2 or SLC38A4 or SLC7A1 or SLC7A3
   Evidence: PMID 14770310, 11004451, 15465786, 16082501, 17466261, 7718542, 10049700, 10072483, 10391915, 10574970, 11311135, 11389679, 11557028, 11564694, 11742812, 11827462, 12117417, 12824232, 14574404, 7690540, 9751058, 9759917, 12883891, 16288981, 1904693, 4424190, 6432599, 9868191 Closed in the default model.

978. MAR05849
   methionine [extracellular] + Na+ [extracellular] + ornithine [cytosol] → methionine [cytosol] + Na+ [cytosol] + ornithine [extracellular]
   Genes: SLC7A6
   Evidence: PMID 14770309, 14770310

979. MAR05500
   methionine [cytosol] + serine [extracellular] ⇌ methionine [extracellular] + serine [cytosol]
   Genes: SLC7A5
   Evidence: PMID 14770309, 14770310

980. MAR05512
   methionine [cytosol] + tryptophan [extracellular] ⇌ methionine [extracellular] + tryptophan [cytosol]
   Genes: SLC7A5
   Evidence: PMID 14770309, 14770310

981. MAR05513
   methionine [cytosol] + phenylalanine [extracellular] ⇌ methionine [extracellular] + phenylalanine [cytosol]
   Genes: SLC7A5
   Evidence: PMID 14770309, 14770310

982. MAR05514
   methionine [cytosol] + tyrosine [extracellular] ⇌ methionine [extracellular] + tyrosine [cytosol]
   Genes: SLC7A5
   Evidence: PMID 14770309, 14770310

983. MAR05517
   methionine [cytosol] + proline [extracellular] ⇌ methionine [extracellular] + proline [cytosol]
   Genes: SLC7A5
   Evidence: PMID 14770309, 14770310

984. MAR05519
   methionine [cytosol] + valine [extracellular] ⇌ methionine [extracellular] + valine [cytosol]
   Genes: SLC7A5
   Evidence: PMID 14770309, 14770310

985. MAR05520
   methionine [cytosol] + threonine [extracellular] ⇌ methionine [extracellular] + threonine [cytosol]
   Genes: SLC7A5
   Evidence: PMID 14770309, 14770310

986. MAR05522
   isoleucine [cytosol] + methionine [extracellular] ⇌ isoleucine [extracellular] + methionine [cytosol]
   Genes: SLC7A5
   Evidence: PMID 14770309, 14770310

987. MAR05511
   isoleucine [cytosol] + serine [extracellular] ⇌ isoleucine [extracellular] + serine [cytosol]
   Genes: SLC7A5
   Evidence: PMID 14770309, 14770310

988. MAR05549
   isoleucine [cytosol] + tyrosine [extracellular] ⇌ isoleucine [extracellular] + tyrosine [cytosol]
   Genes: SLC7A5
   Evidence: PMID 14770309, 14770310

989. MAR05562
   isoleucine [cytosol] + leucine [extracellular] ⇌ isoleucine [extracellular] + leucine [cytosol]
   Genes: SLC7A5
   Evidence: PMID 14770309, 14770310

990. MAR05567
   isoleucine [cytosol] + proline [extracellular] ⇌ isoleucine [extracellular] + proline [cytosol]
   Genes: SLC7A5
   Evidence: PMID 14770309, 14770310

991. MAR05574
   isoleucine [cytosol] + valine [extracellular] ⇌ isoleucine [extracellular] + valine [cytosol]
   Genes: SLC7A5
   Evidence: PMID 14770309, 14770310

992. MAR05576
   isoleucine [cytosol] + threonine [extracellular] ⇌ isoleucine [extracellular] + threonine [cytosol]
   Genes: SLC7A5
   Evidence: PMID 14770309, 14770310

993. MAR05815
   isoleucine [extracellular] + Na+ [extracellular] + serine [cytosol] → isoleucine [cytosol] + Na+ [cytosol] + serine [extracellular]
   Genes: SLC7A6
   Evidence: PMID 14770309, 14770310

994. MAR05532
   isoleucine [cytosol] + tryptophan [extracellular] → isoleucine [extracellular] + tryptophan [cytosol]
   Genes: SLC7A5 or ABCA1
   Evidence: PMID 14770309, 14770310 Closed in the default model.

995. MAR05816
   isoleucine [extracellular] + methionine [cytosol] + Na+ [extracellular] → isoleucine [cytosol] + methionine [extracellular] + Na+ [cytosol]
   Genes: SLC7A6
   Evidence: PMID 14770309, 14770310

996. MAR05541
   isoleucine [cytosol] + phenylalanine [extracellular] → isoleucine [extracellular] + phenylalanine [cytosol]
   Genes: SLC7A5 or ABCA1
   Evidence: PMID 14770309, 14770310 Closed in the default model.

997. MAR05817
   isoleucine [extracellular] + Na+ [extracellular] + tryptophan [cytosol] → isoleucine [cytosol] + Na+ [cytosol] + tryptophan [extracellular]
   Genes: SLC7A6
   Evidence: PMID 14770309, 14770310

998. MAR05646
   isoleucine [cytosol] + Na+ [extracellular] + serine [extracellular] → isoleucine [extracellular] + Na+ [cytosol] + serine [cytosol]
   Genes: SLC7A6 or SLC7A5
   Evidence: PMID 14770309, 14770310

999. MAR05818
   isoleucine [extracellular] + Na+ [extracellular] + phenylalanine [cytosol] → isoleucine [cytosol] + Na+ [cytosol] + phenylalanine [extracellular]
   Genes: SLC7A6
   Evidence: PMID 14770309, 14770310

1000. MAR05661
   isoleucine [cytosol] + methionine [extracellular] + Na+ [extracellular] → isoleucine [extracellular] + methionine [cytosol] + Na+ [cytosol]
   Genes: SLC7A6 or SLC7A5
   Evidence: PMID 14770309, 14770310

1001. MAR05819
   isoleucine [extracellular] + Na+ [extracellular] + tyrosine [cytosol] → isoleucine [cytosol] + Na+ [cytosol] + tyrosine [extracellular]
   Genes: SLC7A6
   Evidence: PMID 14770309, 14770310

1002. MAR05676
   isoleucine [cytosol] + Na+ [extracellular] + tryptophan [extracellular] → isoleucine [extracellular] + Na+ [cytosol] + tryptophan [cytosol]
   Genes: SLC7A6 or SLC7A5
   Evidence: PMID 14770309, 14770310

1003. MAR05821
   isoleucine [extracellular] + leucine [cytosol] + Na+ [extracellular] → isoleucine [cytosol] + leucine [extracellular] + Na+ [cytosol]
   Genes: SLC7A6
   Evidence: PMID 14770309, 14770310

1004. MAR05691
   isoleucine [cytosol] + Na+ [extracellular] + phenylalanine [extracellular] → isoleucine [extracellular] + Na+ [cytosol] + phenylalanine [cytosol]
   Genes: SLC7A6
   Evidence: PMID 14770309, 14770310

1005. MAR05822
   isoleucine [extracellular] + Na+ [extracellular] + proline [cytosol] → isoleucine [cytosol] + Na+ [cytosol] + proline [extracellular]
   Genes: SLC7A6
   Evidence: PMID 14770309, 14770310

1006. MAR05706
   isoleucine [cytosol] + Na+ [extracellular] + tyrosine [extracellular] → isoleucine [extracellular] + Na+ [cytosol] + tyrosine [cytosol]
   Genes: SLC7A6
   Evidence: PMID 14770309, 14770310

1007. MAR05824
   isoleucine [extracellular] + Na+ [extracellular] + valine [cytosol] → isoleucine [cytosol] + Na+ [cytosol] + valine [extracellular]
   Genes: SLC7A6
   Evidence: PMID 14770309, 14770310

1008. MAR05736
   isoleucine [cytosol] + leucine [extracellular] + Na+ [extracellular] → isoleucine [extracellular] + leucine [cytosol] + Na+ [cytosol]
   Genes: SLC7A6
   Evidence: PMID 14770309, 14770310

1009. MAR05825
   isoleucine [extracellular] + Na+ [extracellular] + threonine [cytosol] → isoleucine [cytosol] + Na+ [cytosol] + threonine [extracellular]
   Genes: SLC7A6
   Evidence: PMID 14770309, 14770310

1010. MAR05751
   isoleucine [cytosol] + Na+ [extracellular] + proline [extracellular] → isoleucine [extracellular] + Na+ [cytosol] + proline [cytosol]
   Genes: SLC7A6
   Evidence: PMID 14770309, 14770310

1011. MAR05902
   isoleucine [extracellular] + lysine [cytosol] + Na+ [extracellular] → isoleucine [cytosol] + lysine [extracellular] + Na+ [cytosol]
   Genes: SLC7A6
   Evidence: PMID 14770309, 14770310

1012. MAR05781
   isoleucine [cytosol] + Na+ [extracellular] + valine [extracellular] → isoleucine [extracellular] + Na+ [cytosol] + valine [cytosol]
   Genes: SLC7A6
   Evidence: PMID 14770309, 14770310

1013. MAR05904
   isoleucine [extracellular] + Na+ [extracellular] + ornithine [cytosol] → isoleucine [cytosol] + Na+ [cytosol] + ornithine [extracellular]
   Genes: SLC7A6
   Evidence: PMID 14770309, 14770310

1014. MAR05796
   isoleucine [cytosol] + Na+ [extracellular] + threonine [extracellular] → isoleucine [extracellular] + Na+ [cytosol] + threonine [cytosol]
   Genes: SLC7A6
   Evidence: PMID 14770309, 14770310

1015. MAR09594
   chloride [extracellular] + isoleucine [extracellular] + 2 Na+ [extracellular] → chloride [cytosol] + isoleucine [cytosol] + 2 Na+ [cytosol]
   Genes: SLC6A9 or SLC6A14 Closed in the default model.

1016. MAR05922
   isoleucine [cytosol] + lysine [extracellular] → isoleucine [extracellular] + lysine [cytosol]
   Genes: SLC7A9 and SLC7A6 and SLC3A1
   Evidence: PMID 14770309, 14770310

1017. Iso-Leucine Transport by B0At3
   chloride [extracellular] + isoleucine [extracellular] + Na+ [extracellular] → chloride [cytosol] + isoleucine [cytosol] + Na+ [cytosol]
   Genes: CLTRN and SLC6A18 Closed in the default model.

1018. MAR05954
   isoleucine [cytosol] + ornithine [extracellular] → isoleucine [extracellular] + ornithine [cytosol]
   Genes: SLC7A9 and SLC7A6 and SLC3A1
   Evidence: PMID 14770309, 14770310

1019. MAR05854
   Na+ [extracellular] + ornithine [cytosol] + tryptophan [extracellular] → Na+ [cytosol] + ornithine [extracellular] + tryptophan [cytosol]
   Genes: SLC7A6
   Evidence: PMID 14770309, 14770310

1020. MAR05942
   ornithine [extracellular] + serine [cytosol] → ornithine [cytosol] + serine [extracellular]
   Genes: SLC7A9 and SLC7A6 and SLC3A1
   Evidence: PMID 14770309, 14770310

1021. MAR05859
   Na+ [extracellular] + ornithine [cytosol] + phenylalanine [extracellular] → Na+ [cytosol] + ornithine [extracellular] + phenylalanine [cytosol]
   Genes: SLC7A6
   Evidence: PMID 14770309, 14770310

1022. MAR05943
   methionine [cytosol] + ornithine [extracellular] → methionine [extracellular] + ornithine [cytosol]
   Genes: SLC7A9 and SLC7A6 and SLC3A1
   Evidence: PMID 14770309, 14770310

Subsystem: Transport reactions